Organism: Bos taurus
Category: Metabolic
Propagated by homology from PW039775

## Description
A triglyceride (TG, triacylglycerol, TAG, or triacylglyceride) is an ester derived from glycerol and three fatty acids. Triglycerides are the main constituents of body fat in humans and other animals, as well as vegetable fat. They are also present in the blood to enable the bidirectional transference of adipose fat and blood glucose from the liver, and are a major component of human skin oils (Wikipedia). De novo biosynthesis of triglycerides is also known as the phosphatidic acid pathway, and it is mainly associated with the liver and adipose tissue. All membrane-localized enzymes are coloured dark green in the image. First, dihydroxyacetone phosphate (or glycerone phosphate) from glycolysis is used by the cytosolic enzyme glycerol-3-phosphate dehydrogenase [NAD(+)] to synthesize sn-glycerol 3-phosphate. Second, the mitochondrial outer membrane enzyme glycerol-3-phosphate acyltransferase esterifies an acyl-group to the sn-1 position of sn-glycerol 3-phosphate to form 1-acyl-sn-glycerol 3-phosphate (lysophosphatidic acid or LPA). The next three steps are localized to the endoplasmic reticulum membrane. The enzyme 1-acyl-sn-glycerol-3-phosphate acyltransferase converts LPA into phosphatidic acid (1,2-diacyl-sn-glycerol 3-phosphate) by esterifying an acyl-group to the sn-2 position of the glycerol backbone. Next, magnesium-dependent phosphatidate phosphatase catalyzes the conversion of phosphatidic acid into diacylglycerol. Last, the enzyme diacylglycerol O-acyltransferase synthesizes triacylglycerol from diacylglycerol and a fatty acyl-CoA.

## Reactions and transport
1. NADH + Dihydroxyacetone phosphate + Hydrogen Ion => NAD + Glycerol 3-phosphate; enzyme: Glycerol-3-phosphate dehydrogenase [NAD(+)], cytoplasmic (GPD1)
2. Anteisopentacosanoyl-CoA + Glycerol 3-phosphate => Coenzyme A + LPA(a-25:0/0:0); enzyme: Dihydroxyacetone phosphate acyltransferase (GNPAT)
3. Transport: LPA(a-25:0/0:0) [Mitochondrial Outer Membrane] => LPA(a-25:0/0:0) [Endoplasmic Reticulum Membrane]
4. LPA(a-25:0/0:0) + Pentadecanoyl-CoA => Coenzyme A + PA(a-25:0/15:0); enzyme: 1-acyl-sn-glycerol-3-phosphate acyltransferase alpha (AGPAT1)
5. PA(a-25:0/15:0) + Water => DG(a-25:0/15:0/0:0) + Phosphate; enzyme: Lipin 1 (LPIN1)
6. DG(a-25:0/15:0/0:0) + Isopentadecanoyl-CoA => Coenzyme A + TG(a-25:0/15:0/i-15:0); enzyme: Diacylglycerol O-acyltransferase 1 (DGAT1)

## Linked pathways
Glycolysis via Dihydroxyacetone phosphate

## Proteins
Glycerol-3-phosphate dehydrogenase [NAD(+)], cytoplasmic (GPD1, Q5EA88); Dihydroxyacetone phosphate acyltransferase (GNPAT, A4IF87); Lipin 1 (LPIN1, E1BPE8); Diacylglycerol O-acyltransferase 1 (DGAT1, Q8MK44); 1-acyl-sn-glycerol-3-phosphate acyltransferase alpha (AGPAT1, Q95JH2)

## Metabolites
Anteisopentacosanoyl-CoA; Coenzyme A; DG(a-25:0/15:0/0:0); Dihydroxyacetone phosphate; Glycerol 3-phosphate; Hydrogen Ion; Isopentadecanoyl-CoA; LPA(a-25:0/0:0); NAD; NADH; PA(a-25:0/15:0); Pentadecanoyl-CoA; Phosphate; TG(a-25:0/15:0/i-15:0); Water

## References
PMID 8944226

Pathway: De Novo Triacylglycerol Biosynthesis TG(a-25:0/15:0/i-15:0) (SMP0110740, PW111783)